Methionine and cysteine metabolism in Dorea longicatena DSM 13814
Subsystem of Dorea longicatena DSM 13814 (cgj-tang/MAMBO_MCMC_run), a genome-scale metabolic model of Dorea longicatena DSM 13814. It holds 6 reactions and 9 genes.
The model file names no subsystems; reactions are grouped by the subsystem or pathway that their identifiers have in BiGG, VMH, KEGG or MetaCyc, so a group may be only a fragment of its pathway.

reaction | equation | compartment | EC | gene rule | PMID
S-adenosylhomocysteine nucleosidase reversible | S-Adenosyl-L-homocysteine + Water <=> Adenine + S-Ribosyl-L-homocysteine | cytosol | 3.2.2.9 | 0000000.0.peg.2599 or 0000000.0.peg.344 or 0000000.0.peg.438 | -
5-MethyltetrahydrofolateL-homocysteine S-methyltransferase | 5-Methyltetrahydrofolate + L-homocysteine <=> proton + L-methionine + 5,6,7,8-Tetrahydrofolate | cytosol | 2.1.1.13 | 411462.6.peg.403 | -
Serine acetyltransferase (EC 2.3.1.30) | Acetyl-CoA + L-serine => O-Acetyl-L-serine + Coenzyme A | cytosol | 2.3.1.30 | 411462.6.peg.1780 | -
cysteine synthase (Thiosulfate) | O-Acetyl-L-serine + Reduced thioredoxin + thiosulfate(2-) <=> acetate + L-cysteine + proton + Sulfite + Oxidized thioredoxin | cytosol | 2.5.1.47 | 411462.6.peg.2167 | -
O-succinylhomoserine lyase reversible | L-cysteine + O-Succinyl-L-homoserine <=> L-cystathionine + proton + Succinate | cytosol | 4.2.99.9 | 411462.6.peg.2171 | -
L-serine ammonia-lyase Glycine, serine and threonine metabolism EC:4.3.1.17 | L-serine => Ammonium + pyruvate | cytosol | 4.3.1.17 | 0000000.0.peg.2000 and 0000000.0.peg.2001 | -